Pathway: Carotenoid biosynthesis - Methanothermobacter sp. EMTCatA1
KEGG pathway mete00906
Organism: Methanothermobacter sp. EMTCatA1 (Prokaryotes > Archaea > Methanobacteriota > Methanothermobacter)
Genes are placed on KEGG's reference pathway by orthology. The organism may not use every step.
Class: Metabolism > Metabolism of terpenoids and polyketides

Bacterioruberin biosynthesis, archaea, lycopene => bacterioruberin (module M01041, complete in this genome):
(1) Lycopene => Dihydroisopentenyldehydrorhodopin. Dimethylallyl diphosphate + Lycopene + H2O <=> Dihydroisopentenyldehydrorhodopin + Diphosphate (R12285, EC 2.5.1.150). Catalysed by lycopene elongase/hydratase (dihydrobisanhydrobacterioruberin-forming): menA_2 (tca_01747).
(2) Dihydroisopentenyldehydrorhodopin => Isopentenyldehydrorhodopin. Dihydroisopentenyldehydrorhodopin + Acceptor <=> Isopentenyldehydrorhodopin + Reduced acceptor (R12708, EC 1.3.99.37). Catalysed by 1-hydroxy-2-isopentenylcarotenoid 3,4-desaturase: crtN (tca_01745).
(3) Isopentenyldehydrorhodopin => Dihydrobisanhydrobacterioruberin. Dimethylallyl diphosphate + Isopentenyldehydrorhodopin + H2O <=> Dihydrobisanhydrobacterioruberin + Diphosphate (R12286, EC 2.5.1.150). Catalysed by lycopene elongase/hydratase (dihydrobisanhydrobacterioruberin-forming): menA_2.
(4) Dihydrobisanhydrobacterioruberin => Bisanhydrobacterioruberin. Dihydrobisanhydrobacterioruberin + Acceptor <=> Bisanhydrobacterioruberin + Reduced acceptor (R12709, EC 1.3.99.37). Catalysed by 1-hydroxy-2-isopentenylcarotenoid 3,4-desaturase: crtN.
(5) Bisanhydrobacterioruberin => Monoanhydrobacterioruberin. Monoanhydrobacterioruberin <=> Bisanhydrobacterioruberin + H2O (R12712, EC 4.2.1.161). Catalysed by bisanhydrobacterioruberin hydratase: tca_01748.
(6) Monoanhydrobacterioruberin => Bacterioruberin. Bacterioruberin <=> Monoanhydrobacterioruberin + H2O (R12711, EC 4.2.1.161). Catalysed by bisanhydrobacterioruberin hydratase: tca_01748.

Further reactions:
* Geranylgeranyl diphosphate => Prephytoene diphosphate. 2 Geranylgeranyl diphosphate <=> Diphosphate + Prephytoene diphosphate (R02065, EC 2.5.1.32). Catalysed by 15-cis-phytoene synthase: crtB (tca_01746).
* Prephytoene diphosphate => 15-cis-Phytoene. Prephytoene diphosphate <=> Diphosphate + 15-cis-Phytoene (R04218, EC 2.5.1.32). Catalysed by 15-cis-phytoene synthase: crtB.
* Prephytoene diphosphate => 15-cis-Phytoene. Prephytoene diphosphate <=> all-trans-Phytoene + Diphosphate (R07270, EC 2.5.1.32). Catalysed by 15-cis-phytoene synthase: crtB.

Modules complete in this genome:
* Bacterioruberin biosynthesis, archaea, lycopene => bacterioruberin (M01041)
